Glycerol-3-phosphate dehydrogenase [NAD(+)], cytoplasmic (gene GPD1, UniProt P21695, HMDBP00837, locus 12q12-q13); also called GPD-C, GPDH-C (part 33 of 162)

Organism: Homo sapiens

Pathways
Cardiolipin Biosynthesis CL(a-13:0/i-24:0/18:2(9Z,11Z)/a-21:0) (SMP48804); Cardiolipin Biosynthesis CL(a-13:0/i-24:0/18:2(9Z,11Z)/a-25:0) (SMP48805); Cardiolipin Biosynthesis CL(a-13:0/i-24:0/18:2(9Z,11Z)/i-12:0) (SMP48806); Cardiolipin Biosynthesis CL(a-13:0/i-24:0/18:2(9Z,11Z)/i-13:0) (SMP48807); Cardiolipin Biosynthesis CL(a-13:0/i-24:0/18:2(9Z,11Z)/i-14:0) (SMP48808); Cardiolipin Biosynthesis CL(a-13:0/i-24:0/18:2(9Z,11Z)/i-15:0) (SMP48809); Cardiolipin Biosynthesis CL(a-13:0/i-24:0/18:2(9Z,11Z)/i-16:0) (SMP48810); Cardiolipin Biosynthesis CL(a-13:0/i-24:0/18:2(9Z,11Z)/i-17:0) (SMP48811); Cardiolipin Biosynthesis CL(a-13:0/i-24:0/18:2(9Z,11Z)/i-18:0) (SMP48812); Cardiolipin Biosynthesis CL(a-13:0/i-24:0/18:2(9Z,11Z)/i-19:0) (SMP48813); Cardiolipin Biosynthesis CL(a-13:0/i-24:0/18:2(9Z,11Z)/i-20:0) (SMP48814); Cardiolipin Biosynthesis CL(a-13:0/i-24:0/18:2(9Z,11Z)/i-21:0) (SMP48815); Cardiolipin Biosynthesis CL(a-13:0/i-24:0/18:2(9Z,11Z)/i-22:0) (SMP48816); Cardiolipin Biosynthesis CL(a-13:0/i-24:0/18:2(9Z,11Z)/i-24:0) (SMP48817); Cardiolipin Biosynthesis CL(a-13:0/i-24:0/a-13:0/18:2(9Z,11Z)) (SMP48818); Cardiolipin Biosynthesis CL(a-13:0/i-24:0/a-13:0/a-13:0) (SMP48819); Cardiolipin Biosynthesis CL(a-13:0/i-24:0/a-13:0/a-15:0) (SMP48820); Cardiolipin Biosynthesis CL(a-13:0/i-24:0/a-13:0/a-17:0) (SMP48821); Cardiolipin Biosynthesis CL(a-13:0/i-24:0/a-13:0/a-21:0) (SMP48822); Cardiolipin Biosynthesis CL(a-13:0/i-24:0/a-13:0/a-25:0) (SMP48823); Cardiolipin Biosynthesis CL(a-13:0/i-24:0/a-13:0/i-12:0) (SMP48824); Cardiolipin Biosynthesis CL(a-13:0/i-24:0/a-13:0/i-13:0) (SMP48825); Cardiolipin Biosynthesis CL(a-13:0/i-24:0/a-13:0/i-14:0) (SMP48826); Cardiolipin Biosynthesis CL(a-13:0/i-24:0/a-13:0/i-15:0) (SMP48827); Cardiolipin Biosynthesis CL(a-13:0/i-24:0/a-13:0/i-16:0) (SMP48828); Cardiolipin Biosynthesis CL(a-13:0/i-24:0/a-13:0/i-17:0) (SMP48829); Cardiolipin Biosynthesis CL(a-13:0/i-24:0/a-13:0/i-18:0) (SMP48830); Cardiolipin Biosynthesis CL(a-13:0/i-24:0/a-13:0/i-19:0) (SMP48831); Cardiolipin Biosynthesis CL(a-13:0/i-24:0/a-13:0/i-20:0) (SMP48832); Cardiolipin Biosynthesis CL(a-13:0/i-24:0/a-13:0/i-21:0) (SMP48833); Cardiolipin Biosynthesis CL(a-13:0/i-24:0/a-13:0/i-22:0) (SMP48834); Cardiolipin Biosynthesis CL(a-13:0/i-24:0/a-13:0/i-24:0) (SMP48835); Cardiolipin Biosynthesis CL(a-13:0/i-24:0/a-15:0/18:2(9Z,11Z)) (SMP48836); Cardiolipin Biosynthesis CL(a-13:0/i-24:0/a-15:0/a-13:0) (SMP48837); Cardiolipin Biosynthesis CL(a-13:0/i-24:0/a-15:0/a-15:0) (SMP48838); Cardiolipin Biosynthesis CL(a-13:0/i-24:0/a-15:0/a-17:0) (SMP48839); Cardiolipin Biosynthesis CL(a-13:0/i-24:0/a-15:0/a-21:0) (SMP48840); Cardiolipin Biosynthesis CL(a-13:0/i-24:0/a-15:0/a-25:0) (SMP48841); Cardiolipin Biosynthesis CL(a-13:0/i-24:0/a-15:0/i-12:0) (SMP48842); Cardiolipin Biosynthesis CL(a-13:0/i-24:0/a-15:0/i-13:0) (SMP48843); Cardiolipin Biosynthesis CL(a-13:0/i-24:0/a-15:0/i-14:0) (SMP48844); Cardiolipin Biosynthesis CL(a-13:0/i-24:0/a-15:0/i-15:0) (SMP48845); Cardiolipin Biosynthesis CL(a-13:0/i-24:0/a-15:0/i-16:0) (SMP48846); Cardiolipin Biosynthesis CL(a-13:0/i-24:0/a-15:0/i-17:0) (SMP48847); Cardiolipin Biosynthesis CL(a-13:0/i-24:0/a-15:0/i-18:0) (SMP48848); Cardiolipin Biosynthesis CL(a-13:0/i-24:0/a-15:0/i-19:0) (SMP48849); Cardiolipin Biosynthesis CL(a-13:0/i-24:0/a-15:0/i-20:0) (SMP48850); Cardiolipin Biosynthesis CL(a-13:0/i-24:0/a-15:0/i-21:0) (SMP48851); Cardiolipin Biosynthesis CL(a-13:0/i-24:0/a-15:0/i-22:0) (SMP48852); Cardiolipin Biosynthesis CL(a-13:0/i-24:0/a-15:0/i-24:0) (SMP48853); Cardiolipin Biosynthesis CL(a-13:0/i-24:0/a-17:0/18:2(9Z,11Z)) (SMP48854); Cardiolipin Biosynthesis CL(a-13:0/i-24:0/a-17:0/a-13:0) (SMP48855); Cardiolipin Biosynthesis CL(a-13:0/i-24:0/a-17:0/a-15:0) (SMP48856); Cardiolipin Biosynthesis CL(a-13:0/i-24:0/a-17:0/a-17:0) (SMP48857); Cardiolipin Biosynthesis CL(a-13:0/i-24:0/a-17:0/a-21:0) (SMP48858); Cardiolipin Biosynthesis CL(a-13:0/i-24:0/a-17:0/a-25:0) (SMP48859); Cardiolipin Biosynthesis CL(a-13:0/i-24:0/a-17:0/i-12:0) (SMP48860); Cardiolipin Biosynthesis CL(a-13:0/i-24:0/a-17:0/i-13:0) (SMP48861); Cardiolipin Biosynthesis CL(a-13:0/i-24:0/a-17:0/i-14:0) (SMP48862); Cardiolipin Biosynthesis CL(a-13:0/i-24:0/a-17:0/i-15:0) (SMP48863); Cardiolipin Biosynthesis CL(a-13:0/i-24:0/a-17:0/i-16:0) (SMP48864); Cardiolipin Biosynthesis CL(a-13:0/i-24:0/a-17:0/i-17:0) (SMP48865); Cardiolipin Biosynthesis CL(a-13:0/i-24:0/a-17:0/i-18:0) (SMP48866); Cardiolipin Biosynthesis CL(a-13:0/i-24:0/a-17:0/i-19:0) (SMP48867); Cardiolipin Biosynthesis CL(a-13:0/i-24:0/a-17:0/i-20:0) (SMP48868); Cardiolipin Biosynthesis CL(a-13:0/i-24:0/a-17:0/i-21:0) (SMP48869); Cardiolipin Biosynthesis CL(a-13:0/i-24:0/a-17:0/i-24:0) (SMP48870); Cardiolipin Biosynthesis CL(a-13:0/i-24:0/a-21:0/18:2(9Z,11Z)) (SMP48871); Cardiolipin Biosynthesis CL(a-13:0/i-24:0/a-21:0/a-13:0) (SMP48872); Cardiolipin Biosynthesis CL(a-13:0/i-24:0/a-21:0/a-15:0) (SMP48873); Cardiolipin Biosynthesis CL(a-13:0/i-24:0/a-21:0/a-17:0) (SMP48874); Cardiolipin Biosynthesis CL(a-13:0/i-24:0/a-21:0/a-21:0) (SMP48875); Cardiolipin Biosynthesis CL(a-13:0/i-24:0/a-21:0/a-25:0) (SMP48876); Cardiolipin Biosynthesis CL(a-13:0/i-24:0/a-21:0/i-12:0) (SMP48877); Cardiolipin Biosynthesis CL(a-13:0/i-24:0/a-21:0/i-13:0) (SMP48878); Cardiolipin Biosynthesis CL(a-13:0/i-24:0/a-21:0/i-14:0) (SMP48879); Cardiolipin Biosynthesis CL(a-13:0/i-24:0/a-21:0/i-15:0) (SMP48880); Cardiolipin Biosynthesis CL(a-13:0/i-24:0/a-21:0/i-16:0) (SMP48881); Cardiolipin Biosynthesis CL(a-13:0/i-24:0/a-21:0/i-17:0) (SMP48882); Cardiolipin Biosynthesis CL(a-13:0/i-24:0/a-21:0/i-18:0) (SMP48883); Cardiolipin Biosynthesis CL(a-13:0/i-24:0/a-21:0/i-19:0) (SMP48884); Cardiolipin Biosynthesis CL(a-13:0/i-24:0/a-21:0/i-20:0) (SMP48885); Cardiolipin Biosynthesis CL(a-13:0/i-24:0/a-21:0/i-21:0) (SMP48886); Cardiolipin Biosynthesis CL(a-13:0/i-24:0/a-21:0/i-22:0) (SMP48887); Cardiolipin Biosynthesis CL(a-13:0/i-24:0/a-21:0/i-24:0) (SMP48888); Cardiolipin Biosynthesis CL(a-13:0/i-24:0/a-25:0/18:2(9Z,11Z)) (SMP48889); Cardiolipin Biosynthesis CL(a-13:0/i-24:0/a-25:0/a-13:0) (SMP48890); Cardiolipin Biosynthesis CL(a-13:0/i-24:0/a-25:0/a-15:0) (SMP48891); Cardiolipin Biosynthesis CL(a-13:0/i-24:0/a-25:0/a-17:0) (SMP48892); Cardiolipin Biosynthesis CL(a-13:0/i-24:0/a-25:0/a-21:0) (SMP48893); Cardiolipin Biosynthesis CL(a-13:0/i-24:0/a-25:0/a-25:0) (SMP48894); Cardiolipin Biosynthesis CL(a-13:0/i-24:0/a-25:0/i-12:0) (SMP48895); Cardiolipin Biosynthesis CL(a-13:0/i-24:0/a-25:0/i-13:0) (SMP48896); Cardiolipin Biosynthesis CL(a-13:0/i-24:0/a-25:0/i-14:0) (SMP48897); Cardiolipin Biosynthesis CL(a-13:0/i-24:0/a-25:0/i-15:0) (SMP48898); Cardiolipin Biosynthesis CL(a-13:0/i-24:0/a-25:0/i-16:0) (SMP48899); Cardiolipin Biosynthesis CL(a-13:0/i-24:0/a-25:0/i-17:0) (SMP48900); Cardiolipin Biosynthesis CL(a-13:0/i-24:0/a-25:0/i-18:0) (SMP48901); Cardiolipin Biosynthesis CL(a-13:0/i-24:0/a-25:0/i-19:0) (SMP48902); Cardiolipin Biosynthesis CL(a-13:0/i-24:0/a-25:0/i-20:0) (SMP48903); Cardiolipin Biosynthesis CL(a-13:0/i-24:0/a-25:0/i-21:0) (SMP48904); Cardiolipin Biosynthesis CL(a-13:0/i-24:0/a-25:0/i-22:0) (SMP48905); Cardiolipin Biosynthesis CL(a-13:0/i-24:0/a-25:0/i-24:0) (SMP48906); Cardiolipin Biosynthesis CL(a-13:0/i-24:0/i-12:0/18:2(9Z,11Z)) (SMP48907); Cardiolipin Biosynthesis CL(a-13:0/i-24:0/i-12:0/a-13:0) (SMP48908); Cardiolipin Biosynthesis CL(a-13:0/i-24:0/i-12:0/a-15:0) (SMP48909); Cardiolipin Biosynthesis CL(a-13:0/i-24:0/i-12:0/a-17:0) (SMP48910); Cardiolipin Biosynthesis CL(a-13:0/i-24:0/i-12:0/a-21:0) (SMP48911); Cardiolipin Biosynthesis CL(a-13:0/i-24:0/i-12:0/a-25:0) (SMP48912); Cardiolipin Biosynthesis CL(a-13:0/i-24:0/i-12:0/i-12:0) (SMP48913); Cardiolipin Biosynthesis CL(a-13:0/i-24:0/i-12:0/i-13:0) (SMP48914); Cardiolipin Biosynthesis CL(a-13:0/i-24:0/i-12:0/i-14:0) (SMP48915); Cardiolipin Biosynthesis CL(a-13:0/i-24:0/i-12:0/i-15:0) (SMP48916); Cardiolipin Biosynthesis CL(a-13:0/i-24:0/i-12:0/i-16:0) (SMP48917); Cardiolipin Biosynthesis CL(a-13:0/i-24:0/i-12:0/i-17:0) (SMP48918); Cardiolipin Biosynthesis CL(a-13:0/i-24:0/i-12:0/i-18:0) (SMP48919); Cardiolipin Biosynthesis CL(a-13:0/i-24:0/i-12:0/i-19:0) (SMP48920); Cardiolipin Biosynthesis CL(a-13:0/i-24:0/i-12:0/i-20:0) (SMP48921); Cardiolipin Biosynthesis CL(a-13:0/i-24:0/i-12:0/i-21:0) (SMP48922); Cardiolipin Biosynthesis CL(a-13:0/i-24:0/i-12:0/i-22:0) (SMP48923); Cardiolipin Biosynthesis CL(a-13:0/i-24:0/i-12:0/i-24:0) (SMP48924); Cardiolipin Biosynthesis CL(a-13:0/i-24:0/i-13:0/18:2(9Z,11Z)) (SMP48925); Cardiolipin Biosynthesis CL(a-13:0/i-24:0/i-13:0/a-13:0) (SMP48926); Cardiolipin Biosynthesis CL(a-13:0/i-24:0/i-13:0/a-15:0) (SMP48927); Cardiolipin Biosynthesis CL(a-13:0/i-24:0/i-13:0/a-17:0) (SMP48928); Cardiolipin Biosynthesis CL(a-13:0/i-24:0/i-13:0/a-21:0) (SMP48929); Cardiolipin Biosynthesis CL(a-13:0/i-24:0/i-13:0/a-25:0) (SMP48930); Cardiolipin Biosynthesis CL(a-13:0/i-24:0/i-13:0/i-12:0) (SMP48931); Cardiolipin Biosynthesis CL(a-13:0/i-24:0/i-13:0/i-13:0) (SMP48932); Cardiolipin Biosynthesis CL(a-13:0/i-24:0/i-13:0/i-14:0) (SMP48933); Cardiolipin Biosynthesis CL(a-13:0/i-24:0/i-13:0/i-15:0) (SMP48934); Cardiolipin Biosynthesis CL(a-13:0/i-24:0/i-13:0/i-16:0) (SMP48935); Cardiolipin Biosynthesis CL(a-13:0/i-24:0/i-13:0/i-17:0) (SMP48936); Cardiolipin Biosynthesis CL(a-13:0/i-24:0/i-13:0/i-18:0) (SMP48937); Cardiolipin Biosynthesis CL(a-13:0/i-24:0/i-13:0/i-19:0) (SMP48938); Cardiolipin Biosynthesis CL(a-13:0/i-24:0/i-13:0/i-20:0) (SMP48939); Cardiolipin Biosynthesis CL(a-13:0/i-24:0/i-13:0/i-21:0) (SMP48940); Cardiolipin Biosynthesis CL(a-13:0/i-24:0/i-13:0/i-22:0) (SMP48941); Cardiolipin Biosynthesis CL(a-13:0/i-24:0/i-13:0/i-24:0) (SMP48942); Cardiolipin Biosynthesis CL(a-13:0/i-24:0/i-14:0/18:2(9Z,11Z)) (SMP48943); Cardiolipin Biosynthesis CL(a-13:0/i-24:0/i-14:0/a-13:0) (SMP48944); Cardiolipin Biosynthesis CL(a-13:0/i-24:0/i-14:0/a-15:0) (SMP48945); Cardiolipin Biosynthesis CL(a-13:0/i-24:0/i-14:0/a-17:0) (SMP48946); Cardiolipin Biosynthesis CL(a-13:0/i-24:0/i-14:0/a-21:0) (SMP48947); Cardiolipin Biosynthesis CL(a-13:0/i-24:0/i-14:0/a-25:0) (SMP48948); Cardiolipin Biosynthesis CL(a-13:0/i-24:0/i-14:0/i-12:0) (SMP48949); Cardiolipin Biosynthesis CL(a-13:0/i-24:0/i-14:0/i-13:0) (SMP48950); Cardiolipin Biosynthesis CL(a-13:0/i-24:0/i-14:0/i-14:0) (SMP48951); Cardiolipin Biosynthesis CL(a-13:0/i-24:0/i-14:0/i-15:0) (SMP48952); Cardiolipin Biosynthesis CL(a-13:0/i-24:0/i-14:0/i-16:0) (SMP48953); Cardiolipin Biosynthesis CL(a-13:0/i-24:0/i-14:0/i-17:0) (SMP48954); Cardiolipin Biosynthesis CL(a-13:0/i-24:0/i-14:0/i-18:0) (SMP48955); Cardiolipin Biosynthesis CL(a-13:0/i-24:0/i-14:0/i-19:0) (SMP48956); Cardiolipin Biosynthesis CL(a-13:0/i-24:0/i-14:0/i-20:0) (SMP48957); Cardiolipin Biosynthesis CL(a-13:0/i-24:0/i-14:0/i-21:0) (SMP48958); Cardiolipin Biosynthesis CL(a-13:0/i-24:0/i-14:0/i-22:0) (SMP48959); Cardiolipin Biosynthesis CL(a-13:0/i-24:0/i-14:0/i-24:0) (SMP48960); Cardiolipin Biosynthesis CL(a-13:0/i-24:0/i-15:0/18:2(9Z,11Z)) (SMP48961); Cardiolipin Biosynthesis CL(a-13:0/i-24:0/i-15:0/a-13:0) (SMP48962); Cardiolipin Biosynthesis CL(a-13:0/i-24:0/i-15:0/a-15:0) (SMP48963); Cardiolipin Biosynthesis CL(a-13:0/i-24:0/i-15:0/a-17:0) (SMP48964); Cardiolipin Biosynthesis CL(a-13:0/i-24:0/i-15:0/a-21:0) (SMP48965); Cardiolipin Biosynthesis CL(a-13:0/i-24:0/i-15:0/a-25:0) (SMP48966); Cardiolipin Biosynthesis CL(a-13:0/i-24:0/i-15:0/i-12:0) (SMP48967); Cardiolipin Biosynthesis CL(a-13:0/i-24:0/i-15:0/i-13:0) (SMP48968); Cardiolipin Biosynthesis CL(a-13:0/i-24:0/i-15:0/i-14:0) (SMP48969); Cardiolipin Biosynthesis CL(a-13:0/i-24:0/i-15:0/i-15:0) (SMP48970); Cardiolipin Biosynthesis CL(a-13:0/i-24:0/i-15:0/i-16:0) (SMP48971); Cardiolipin Biosynthesis CL(a-13:0/i-24:0/i-15:0/i-17:0) (SMP48972); Cardiolipin Biosynthesis CL(a-13:0/i-24:0/i-15:0/i-18:0) (SMP48973); Cardiolipin Biosynthesis CL(a-13:0/i-24:0/i-15:0/i-19:0) (SMP48974); Cardiolipin Biosynthesis CL(a-13:0/i-24:0/i-15:0/i-20:0) (SMP48975); Cardiolipin Biosynthesis CL(a-13:0/i-24:0/i-15:0/i-21:0) (SMP48976); Cardiolipin Biosynthesis CL(a-13:0/i-24:0/i-15:0/i-22:0) (SMP48977); Cardiolipin Biosynthesis CL(a-13:0/i-24:0/i-15:0/i-24:0) (SMP48978); Cardiolipin Biosynthesis CL(a-13:0/i-24:0/i-16:0/18:2(9Z,11Z)) (SMP48979); Cardiolipin Biosynthesis CL(a-13:0/i-24:0/i-16:0/a-13:0) (SMP48980); Cardiolipin Biosynthesis CL(a-13:0/i-24:0/i-16:0/a-15:0) (SMP48981); Cardiolipin Biosynthesis CL(a-13:0/i-24:0/i-16:0/a-17:0) (SMP48982); Cardiolipin Biosynthesis CL(a-13:0/i-24:0/i-16:0/a-21:0) (SMP48983); Cardiolipin Biosynthesis CL(a-13:0/i-24:0/i-16:0/a-25:0) (SMP48984); Cardiolipin Biosynthesis CL(a-13:0/i-24:0/i-16:0/i-12:0) (SMP48985); Cardiolipin Biosynthesis CL(a-13:0/i-24:0/i-16:0/i-13:0) (SMP48986); Cardiolipin Biosynthesis CL(a-13:0/i-24:0/i-16:0/i-14:0) (SMP48987); Cardiolipin Biosynthesis CL(a-13:0/i-24:0/i-16:0/i-15:0) (SMP48988); Cardiolipin Biosynthesis CL(a-13:0/i-24:0/i-16:0/i-16:0) (SMP48989); Cardiolipin Biosynthesis CL(a-13:0/i-24:0/i-16:0/i-17:0) (SMP48990); Cardiolipin Biosynthesis CL(a-13:0/i-24:0/i-16:0/i-18:0) (SMP48991); Cardiolipin Biosynthesis CL(a-13:0/i-24:0/i-16:0/i-19:0) (SMP48992); Cardiolipin Biosynthesis CL(a-13:0/i-24:0/i-16:0/i-20:0) (SMP48993); Cardiolipin Biosynthesis CL(a-13:0/i-24:0/i-16:0/i-21:0) (SMP48994); Cardiolipin Biosynthesis CL(a-13:0/i-24:0/i-16:0/i-22:0) (SMP48995); Cardiolipin Biosynthesis CL(a-13:0/i-24:0/i-16:0/i-24:0) (SMP48996); Cardiolipin Biosynthesis CL(a-13:0/i-24:0/i-17:0/18:2(9Z,11Z)) (SMP48997); Cardiolipin Biosynthesis CL(a-13:0/i-24:0/i-17:0/a-13:0) (SMP48998); Cardiolipin Biosynthesis CL(a-13:0/i-24:0/i-17:0/a-15:0) (SMP48999); Cardiolipin Biosynthesis CL(a-13:0/i-24:0/i-17:0/a-17:0) (SMP49000); Cardiolipin Biosynthesis CL(a-13:0/i-24:0/i-17:0/a-21:0) (SMP49001); Cardiolipin Biosynthesis CL(a-13:0/i-24:0/i-17:0/a-25:0) (SMP49002); Cardiolipin Biosynthesis CL(a-13:0/i-24:0/i-17:0/i-12:0) (SMP49003); Cardiolipin Biosynthesis CL(a-13:0/i-24:0/i-17:0/i-13:0) (SMP49004); Cardiolipin Biosynthesis CL(a-13:0/i-24:0/i-17:0/i-14:0) (SMP49005); Cardiolipin Biosynthesis CL(a-13:0/i-24:0/i-17:0/i-15:0) (SMP49006); Cardiolipin Biosynthesis CL(a-13:0/i-24:0/i-17:0/i-16:0) (SMP49007); Cardiolipin Biosynthesis CL(a-13:0/i-24:0/i-17:0/i-17:0) (SMP49008); Cardiolipin Biosynthesis CL(a-13:0/i-24:0/i-17:0/i-18:0) (SMP49009); Cardiolipin Biosynthesis CL(a-13:0/i-24:0/i-17:0/i-19:0) (SMP49010); Cardiolipin Biosynthesis CL(a-13:0/i-24:0/i-17:0/i-20:0) (SMP49011); Cardiolipin Biosynthesis CL(a-13:0/i-24:0/i-17:0/i-21:0) (SMP49012); Cardiolipin Biosynthesis CL(a-13:0/i-24:0/i-17:0/i-22:0) (SMP49013); Cardiolipin Biosynthesis CL(a-13:0/i-24:0/i-17:0/i-24:0) (SMP49014); Cardiolipin Biosynthesis CL(a-13:0/i-24:0/i-18:0/18:2(9Z,11Z)) (SMP49015); Cardiolipin Biosynthesis CL(a-13:0/i-24:0/i-18:0/a-13:0) (SMP49016); Cardiolipin Biosynthesis CL(a-13:0/i-24:0/i-18:0/a-15:0) (SMP49017); Cardiolipin Biosynthesis CL(a-13:0/i-24:0/i-18:0/a-17:0) (SMP49018); Cardiolipin Biosynthesis CL(a-13:0/i-24:0/i-18:0/a-21:0) (SMP49019); Cardiolipin Biosynthesis CL(a-13:0/i-24:0/i-18:0/a-25:0) (SMP49020); Cardiolipin Biosynthesis CL(a-13:0/i-24:0/i-18:0/i-12:0) (SMP49021); Cardiolipin Biosynthesis CL(a-13:0/i-24:0/i-18:0/i-13:0) (SMP49022); Cardiolipin Biosynthesis CL(a-13:0/i-24:0/i-18:0/i-14:0) (SMP49023); Cardiolipin Biosynthesis CL(a-13:0/i-24:0/i-18:0/i-15:0) (SMP49024); Cardiolipin Biosynthesis CL(a-13:0/i-24:0/i-18:0/i-16:0) (SMP49025); Cardiolipin Biosynthesis CL(a-13:0/i-24:0/i-18:0/i-17:0) (SMP49026); Cardiolipin Biosynthesis CL(a-13:0/i-24:0/i-18:0/i-18:0) (SMP49027); Cardiolipin Biosynthesis CL(a-13:0/i-24:0/i-18:0/i-19:0) (SMP49028); Cardiolipin Biosynthesis CL(a-13:0/i-24:0/i-18:0/i-20:0) (SMP49029); Cardiolipin Biosynthesis CL(a-13:0/i-24:0/i-18:0/i-21:0) (SMP49030); Cardiolipin Biosynthesis CL(a-13:0/i-24:0/i-18:0/i-22:0) (SMP49031); Cardiolipin Biosynthesis CL(a-13:0/i-24:0/i-18:0/i-24:0) (SMP49032); Cardiolipin Biosynthesis CL(a-13:0/i-24:0/i-19:0/18:2(9Z,11Z)) (SMP49033); Cardiolipin Biosynthesis CL(a-13:0/i-24:0/i-19:0/a-13:0) (SMP49034); Cardiolipin Biosynthesis CL(a-13:0/i-24:0/i-19:0/a-15:0) (SMP49035); Cardiolipin Biosynthesis CL(a-13:0/i-24:0/i-19:0/a-17:0) (SMP49036); Cardiolipin Biosynthesis CL(a-13:0/i-24:0/i-19:0/a-21:0) (SMP49037); Cardiolipin Biosynthesis CL(a-13:0/i-24:0/i-19:0/a-25:0) (SMP49038); Cardiolipin Biosynthesis CL(a-13:0/i-24:0/i-19:0/i-12:0) (SMP49039); Cardiolipin Biosynthesis CL(a-13:0/i-24:0/i-19:0/i-13:0) (SMP49040); Cardiolipin Biosynthesis CL(a-13:0/i-24:0/i-19:0/i-14:0) (SMP49041); Cardiolipin Biosynthesis CL(a-13:0/i-24:0/i-19:0/i-15:0) (SMP49042); Cardiolipin Biosynthesis CL(a-13:0/i-24:0/i-19:0/i-16:0) (SMP49043); Cardiolipin Biosynthesis CL(a-13:0/i-24:0/i-19:0/i-17:0) (SMP49044); Cardiolipin Biosynthesis CL(a-13:0/i-24:0/i-19:0/i-18:0) (SMP49045); Cardiolipin Biosynthesis CL(a-13:0/i-24:0/i-19:0/i-19:0) (SMP49046); Cardiolipin Biosynthesis CL(a-13:0/i-24:0/i-19:0/i-20:0) (SMP49047); Cardiolipin Biosynthesis CL(a-13:0/i-24:0/i-19:0/i-21:0) (SMP49048); Cardiolipin Biosynthesis CL(a-13:0/i-24:0/i-19:0/i-22:0) (SMP49049); Cardiolipin Biosynthesis CL(a-13:0/i-24:0/i-19:0/i-24:0) (SMP49050); Cardiolipin Biosynthesis CL(a-13:0/i-24:0/i-20:0/18:2(9Z,11Z)) (SMP49051); Cardiolipin Biosynthesis CL(a-13:0/i-24:0/i-20:0/a-13:0) (SMP49052); Cardiolipin Biosynthesis CL(a-13:0/i-24:0/i-20:0/a-15:0) (SMP49053); Cardiolipin Biosynthesis CL(a-13:0/i-24:0/i-20:0/a-17:0) (SMP49054); Cardiolipin Biosynthesis CL(a-13:0/i-24:0/i-20:0/a-21:0) (SMP49055); Cardiolipin Biosynthesis CL(a-13:0/i-24:0/i-20:0/a-25:0) (SMP49056); Cardiolipin Biosynthesis CL(a-13:0/i-24:0/i-20:0/i-12:0) (SMP49057); Cardiolipin Biosynthesis CL(a-13:0/i-24:0/i-20:0/i-13:0) (SMP49058); Cardiolipin Biosynthesis CL(a-13:0/i-24:0/i-20:0/i-14:0) (SMP49059); Cardiolipin Biosynthesis CL(a-13:0/i-24:0/i-20:0/i-15:0) (SMP49060); Cardiolipin Biosynthesis CL(a-13:0/i-24:0/i-20:0/i-16:0) (SMP49061); Cardiolipin Biosynthesis CL(a-13:0/i-24:0/i-20:0/i-17:0) (SMP49062); Cardiolipin Biosynthesis CL(a-13:0/i-24:0/i-20:0/i-18:0) (SMP49063); Cardiolipin Biosynthesis CL(a-13:0/i-24:0/i-20:0/i-19:0) (SMP49064); Cardiolipin Biosynthesis CL(a-13:0/i-24:0/i-20:0/i-20:0) (SMP49065); Cardiolipin Biosynthesis CL(a-13:0/i-24:0/i-20:0/i-21:0) (SMP49066); Cardiolipin Biosynthesis CL(a-13:0/i-24:0/i-20:0/i-22:0) (SMP49067); Cardiolipin Biosynthesis CL(a-13:0/i-24:0/i-20:0/i-24:0) (SMP49068); Cardiolipin Biosynthesis CL(a-13:0/i-24:0/i-21:0/18:2(9Z,11Z)) (SMP49069); Cardiolipin Biosynthesis CL(a-13:0/i-24:0/i-21:0/a-13:0) (SMP49070); Cardiolipin Biosynthesis CL(a-13:0/i-24:0/i-21:0/a-15:0) (SMP49071); Cardiolipin Biosynthesis CL(a-13:0/i-24:0/i-21:0/a-17:0) (SMP49072); Cardiolipin Biosynthesis CL(a-13:0/i-24:0/i-21:0/a-21:0) (SMP49073); Cardiolipin Biosynthesis CL(a-13:0/i-24:0/i-21:0/a-25:0) (SMP49074); Cardiolipin Biosynthesis CL(a-13:0/i-24:0/i-21:0/i-12:0) (SMP49075); Cardiolipin Biosynthesis CL(a-13:0/i-24:0/i-21:0/i-13:0) (SMP49076); Cardiolipin Biosynthesis CL(a-13:0/i-24:0/i-21:0/i-14:0) (SMP49077); Cardiolipin Biosynthesis CL(a-13:0/i-24:0/i-21:0/i-15:0) (SMP49078); Cardiolipin Biosynthesis CL(a-13:0/i-24:0/i-21:0/i-16:0) (SMP49079); Cardiolipin Biosynthesis CL(a-13:0/i-24:0/i-21:0/i-17:0) (SMP49080); Cardiolipin Biosynthesis CL(a-13:0/i-24:0/i-21:0/i-18:0) (SMP49081); Cardiolipin Biosynthesis CL(a-13:0/i-24:0/i-21:0/i-19:0) (SMP49082); Cardiolipin Biosynthesis CL(a-13:0/i-24:0/i-21:0/i-20:0) (SMP49083); Cardiolipin Biosynthesis CL(a-13:0/i-24:0/i-21:0/i-21:0) (SMP49084); Cardiolipin Biosynthesis CL(a-13:0/i-24:0/i-21:0/i-22:0) (SMP49085); Cardiolipin Biosynthesis CL(a-13:0/i-24:0/i-21:0/i-24:0) (SMP49086); Cardiolipin Biosynthesis CL(a-13:0/i-24:0/i-22:0/18:2(9Z,11Z)) (SMP49087); Cardiolipin Biosynthesis CL(a-13:0/i-24:0/i-22:0/a-13:0) (SMP49088); Cardiolipin Biosynthesis CL(a-13:0/i-24:0/i-22:0/a-15:0) (SMP49089); Cardiolipin Biosynthesis CL(a-13:0/i-24:0/i-22:0/a-17:0) (SMP49090); Cardiolipin Biosynthesis CL(a-13:0/i-24:0/i-22:0/a-21:0) (SMP49091); Cardiolipin Biosynthesis CL(a-13:0/i-24:0/i-22:0/a-25:0) (SMP49092); Cardiolipin Biosynthesis CL(a-13:0/i-24:0/i-22:0/i-12:0) (SMP49093); Cardiolipin Biosynthesis CL(a-13:0/i-24:0/i-22:0/i-13:0) (SMP49094); Cardiolipin Biosynthesis CL(a-13:0/i-24:0/i-22:0/i-14:0) (SMP49095); Cardiolipin Biosynthesis CL(a-13:0/i-24:0/i-22:0/i-15:0) (SMP49096); Cardiolipin Biosynthesis CL(a-13:0/i-24:0/i-22:0/i-16:0) (SMP49097); Cardiolipin Biosynthesis CL(a-13:0/i-24:0/i-22:0/i-17:0) (SMP49098); Cardiolipin Biosynthesis CL(a-13:0/i-24:0/i-22:0/i-18:0) (SMP49099); Cardiolipin Biosynthesis CL(a-13:0/i-24:0/i-22:0/i-19:0) (SMP49100); Cardiolipin Biosynthesis CL(a-13:0/i-24:0/i-22:0/i-20:0) (SMP49101); Cardiolipin Biosynthesis CL(a-13:0/i-24:0/i-22:0/i-21:0) (SMP49102); Cardiolipin Biosynthesis CL(a-13:0/i-24:0/i-22:0/i-22:0) (SMP49103); Cardiolipin Biosynthesis CL(a-13:0/i-24:0/i-22:0/i-24:0) (SMP49104); Cardiolipin Biosynthesis CL(a-13:0/i-24:0/i-24:0/18:2(9Z,11Z)) (SMP49105); Cardiolipin Biosynthesis CL(a-13:0/i-24:0/i-24:0/a-13:0) (SMP49106); Cardiolipin Biosynthesis CL(a-13:0/i-24:0/i-24:0/a-15:0) (SMP49107); Cardiolipin Biosynthesis CL(a-13:0/i-24:0/i-24:0/a-17:0) (SMP49108); Cardiolipin Biosynthesis CL(a-13:0/i-24:0/i-24:0/a-21:0) (SMP49109); Cardiolipin Biosynthesis CL(a-13:0/i-24:0/i-24:0/a-25:0) (SMP49110); Cardiolipin Biosynthesis CL(a-13:0/i-24:0/i-24:0/i-12:0) (SMP49111); Cardiolipin Biosynthesis CL(a-13:0/i-24:0/i-24:0/i-13:0) (SMP49112); Cardiolipin Biosynthesis CL(a-13:0/i-24:0/i-24:0/i-14:0) (SMP49113); Cardiolipin Biosynthesis CL(a-13:0/i-24:0/i-24:0/i-15:0) (SMP49114); Cardiolipin Biosynthesis CL(a-13:0/i-24:0/i-24:0/i-16:0) (SMP49115); Cardiolipin Biosynthesis CL(a-13:0/i-24:0/i-24:0/i-17:0) (SMP49116); Cardiolipin Biosynthesis CL(a-13:0/i-24:0/i-24:0/i-18:0) (SMP49117); Cardiolipin Biosynthesis CL(a-13:0/i-24:0/i-24:0/i-19:0) (SMP49118); Cardiolipin Biosynthesis CL(a-13:0/i-24:0/i-24:0/i-20:0) (SMP49119); Cardiolipin Biosynthesis CL(a-13:0/i-24:0/i-24:0/i-21:0) (SMP49120); Cardiolipin Biosynthesis CL(a-13:0/i-24:0/i-24:0/i-22:0) (SMP49121); Cardiolipin Biosynthesis CL(a-13:0/i-24:0/i-24:0/i-24:0) (SMP49122); Cardiolipin Biosynthesis CL(i-12:0/18:2(9Z,11Z)/18:2(9Z,11Z)/18:2(9Z,11Z)) (SMP49123)